# Cardiolipin Biosynthesis CL(10:0/14:1(9Z)/20:1(13Z)/20:1(11Z)) (SMP0003899, PW004697)

Organism: Saccharomyces cerevisiae
Category: Metabolite Pathway / Metabolic

## Summary
The biosynthesis of cardiolipin (CL) begins in the endoplasmic reticulum. Glycerone phosphate interacts with an NADPH resulting in the release of NADP and glycerol 3-phosphate. Glycerol 3-phosphate reacts with glycerol-3-phosphate O-acyltransferase resulting in the release of 1-acyl-sn-glycerol 3-phosphate (lysophosphatidic acid or LysoPA). The resulting compound reacts with an acyl-CoA via lysophosphatidate acyltransferase, resulting in the release of a phosphatidic acid (PA or 1,2-diacyl-sn-glycerol 3-phosphate). Phosphatidic acid is transported to the mitochondrial outer membrane. Once in, it gets transported into the mitochondrial inner membrane. The phosphatidic acid reacts with cytidine triphosphate through a phosphatidate cytidyltransferase resulting in the release of a CDP-diacylglycerol (CDP-DG). The resulting compound reacts with a glycerol 3-phosphate through a CDP-diacylglycerol-glycerol-3-phosphate 3-phosphatidyltransferase resulting in the release of cytidine monophosphate and phosphatidylglycerophosphate (PGP). PGP reacts with phosphatidylglycerophosphatase GEP4 resulting in the release of phosphatidylglycerol (PG). PG reacts with a CDP-DG through a cardiolipin synthase resulting in the release of CL and cytidine monophosphate. Cardiolipin remodelling begins with the removal of an acyl chain to form 1-monolysocardiolipin (1-MLCL) via the lipase Cld1p. This is followed by the enzyme Taz1p transferring an acyl chain from a phospholipid (e.g. phosphatidylcholine) to reform cardiolipin.

## Proteins
Glycerol-3-phosphate O-acyltransferase 2 (GPT2, P36148); Glycerol-3-phosphate O-acyltransferase 1 (SCT1, P32784); acyl-CoA:lyso-phospholipid acyltransferase (ALE1, Q08548); Probable 1-acyl-sn-glycerol-3-phosphate acyltransferase (SLC1, P33333); Lipase 4 (TGL4, P36165); Lysophosphatidic acid:oleoyl-CoA acyltransferase 1 (LOA1, Q06508); Lipase 5 (TGL5, Q12043); CDP-diacylglycerol--glycerol-3-phosphate 3-phosphatidyltransferase (PGS1, P25578); Phosphatidate cytidylyltransferase, mitochondrial (TAM41, P53230); Phosphatidylglycerophosphatase GEP4, mitochondrial (GEP4, P38812); Protein UPS1, mitochondrial (UPS1, Q05776); Mitochondrial distribution and morphology protein 34 (MDM34, P53083); Phosphatidate cytidylyltransferase (CDS1, P38221); Mitochondrial distribution and morphology protein 35 (MDM35, O60200); Maintenance of mitochondrial morphology protein 1 (MMM1, P41800); Mitochondrial distribution and morphology protein 10 (MDM10, P18409); Mitochondrial distribution and morphology protein 12 (MDM12, Q92328); Cardiolipin synthase (CMP-forming) (CRD1, Q07560); lipase Cldp1 (CENPK1137D_3078, N1P9W4); transacylase Taz1p (CENPK1137D_1833, N1NWI7)

## Metabolites
(2E)-Hexadecenoyl-CoA; 1-MLCL(0:0/10:0/14:1(9Z)/20:1(13Z)); 1-palmitoylglycerol 3-phosphate; 2-MLCL(16:0/16:0/16:0/0:0); CDP-DG(10:0/14:1(9Z)); CDP-DG(20:1(13Z)/20:1(11Z)); CL(10:0/14:1(9Z)/20:1(13Z)/20:1(11Z)); Coenzyme A; Cytidine monophosphate; Cytidine triphosphate; Glycerol 3-phosphate; Glycerone phosphate; Hydrogen Ion; NADP; NADPH; PA(10:0/14:1(9Z)); PG(16:0/16:0); PGP(16:0/16:0); Palmityl-CoA; Phosphate; Pyrophosphate; Water

## Reactions and transport
1. Hydrogen Ion + Glycerone phosphate + NADPH => NADP + Glycerol 3-phosphate
2. (2E)-Hexadecenoyl-CoA + Glycerol 3-phosphate => Coenzyme A + 1-palmitoylglycerol 3-phosphate; catalysed by Glycerol-3-phosphate O-acyltransferase (GPT2, SCT1)
3. Palmityl-CoA + 1-palmitoylglycerol 3-phosphate => Coenzyme A + PA(10:0/14:1(9Z)); catalysed by oleoyl-CoA: lysophosphatidate acyltransferase (LOA1, ALE1, TGL4, SLC1, TGL5)
4. Transport: PA(10:0/14:1(9Z)) [Endoplasmic Reticulum] => PA(10:0/14:1(9Z)) [Mitochondrial Outer Membrane]; transporter: ERMES COMPLEX (MMM1, MDM12, MDM10, MDM34)
5. Transport: PA(10:0/14:1(9Z)) [Mitochondrial Outer Membrane] => PA(10:0/14:1(9Z)) [Inner Membrane]; transporter: Ups1/Mdm35p heterodimer (UPS1, MDM35)
6. Cytidine triphosphate + PA(10:0/14:1(9Z)) + Hydrogen Ion => CDP-DG(10:0/14:1(9Z)) + Pyrophosphate; catalysed by Phosphatidate cytidylyltransferase (CDS1, TAM41); EC 2.7.7.41
7. CDP-DG(10:0/14:1(9Z)) + Glycerol 3-phosphate => Cytidine monophosphate + PGP(16:0/16:0) + Hydrogen Ion; catalysed by CDP-diacylglycerol--glycerol-3-phosphate 3-phosphatidyltransferase (PGS1); EC 2.7.8.5
8. Water + PGP(16:0/16:0) => PG(16:0/16:0) + Phosphate; catalysed by Phosphatidylglycerophosphatase GEP4, mitochondrial (GEP4); EC 3.1.3.27
9. PG(16:0/16:0) + CDP-DG(20:1(13Z)/20:1(11Z)) => Cytidine monophosphate + Hydrogen Ion + CL(10:0/14:1(9Z)/20:1(13Z)/20:1(11Z)); catalysed by Cardiolipin synthase (CMP-forming) (CRD1); EC 2.7.8.41
10. CL(10:0/14:1(9Z)/20:1(13Z)/20:1(11Z)) => CL(10:0/14:1(9Z)/20:1(13Z)/20:1(11Z)) (the change is not specified)
11. CL(10:0/14:1(9Z)/20:1(13Z)/20:1(11Z)) => 1-MLCL(0:0/10:0/14:1(9Z)/20:1(13Z)); catalysed by lipase Cldp1 (CENPK1137D_3078)
12. 1-MLCL(0:0/10:0/14:1(9Z)/20:1(13Z)) => 2-MLCL(16:0/16:0/16:0/0:0)
13. 2-MLCL(16:0/16:0/16:0/0:0) => 2-MLCL(16:0/16:0/16:0/0:0) (the change is not specified)
14. 2-MLCL(16:0/16:0/16:0/0:0) => CL(10:0/14:1(9Z)/20:1(13Z)/20:1(11Z)); catalysed by transacylase Taz1p (CENPK1137D_1833)

## References
PMID 8196651, PMID 7961476, PMID 15210723, PMID 7476212, PMID 8789261, PMID 9169874, PMID 11544256, PMID 8196765, PMID 24374639, PMID 7608137, PMID 1332308, PMID 8972579, PMID 8203164